1196184.3 (emmamglass/PATHGENN): Vitamin B6 metabolism
Organism: Listeria monocytogenes serotype 1/2a str. 08-6997
12 reactions and 10 genes.
The model file names no subsystems; reactions are grouped by the subsystem or pathway that their identifiers have in BiGG, VMH, KEGG or MetaCyc, so a group may be only a fragment of its pathway.
Identifiers like halq:Hrr1229_015230 are KEGG genes, often of other species, which seem to stand in for this genome's matching genes.

1. PYRIDOXINE-4-DEHYDROGENASE-RXN, EC 1.1.1.65
   Pyridoxol + NADP <-> Pyridoxal + NADPH + H+  (cytosol)
   Genes: halq:Hrr1229_015230 or gma:AciX8_4547 or bur:Bcep18194_B2855 or sli:Slin_6541

2. Rxnbwi-11.D, EC 2.7.1.35
   ATP + Pyridoxal <-> ADP + Pyridoxal phosphate + H+  (cytosol)
   Genes: rsk:RSKD131_0231 or lmo:lmo0662

3. Pyridoxine:oxygen oxidoreductase (deaminating), EC 1.1.3.12, 1.4.3.5
   O2 + Pyridoxol -> H2O2 + Pyridoxal  (cytosol)
   Genes: metz:METMT2_0748

4. Pyridoxamine:oxygen oxidoreductase (deaminating), EC 1.4.3.5
   PM + H2O + O2 -> NH3 + H2O2 + Pyridoxal  (cytosol)
   Genes: metz:METMT2_0748

5. NAD-dependent threonine 4-phosphate dehydrogenase, EC 1.1.1.262
   4-(Phosphonooxy)-threonine + NAD <-> 2-Amino-3-oxo-4-phosphonooxybutyrate + NADH + H+  (cytosol)
   Genes: rhj:HZY79_12550

6. rxn05116
   H+ + 2-Amino-3-oxo-4-phosphonooxybutyrate -> 3-Amino-2-oxopropyl phosphate + CO2  (cytosol)
   Genes: rhj:HZY79_12550

7. 2.7.1.35 (Plastidal), EC 2.7.1.-
   ATP + Pyridoxol <-> ADP + H+ + Pyridoxine phosphate  (cytosol)
   Genes: rsk:RSKD131_0231 or lmo:lmo0662

8. 1.4.3.5 (Plastidal)
   Pyridoxine phosphate + O2 -> Pyridoxal phosphate + H2O2  (cytosol)
   Genes: metz:METMT2_0748

9. 2.7.1.35 (Plastidal)
   ATP + PM <-> ADP + H+ + Pyridoxamine phosphate  (cytosol)
   Genes: rsk:RSKD131_0231 or lmo:lmo0662

10. 1.4.3.5 (Plastidal)
   Pyridoxamine phosphate + H2O + O2 -> NH3 + Pyridoxal phosphate + H2O2  (cytosol)
   Genes: metz:METMT2_0748

11. O-Phospho-4-hydroxy-L-threonine phospho-lyase (adding water), EC 4.2.3.1
   H2O + 4-(Phosphonooxy)-threonine -> 4-Hydroxy-L-threonine + Phosphate  (cytosol)
   Genes: lmn:LM5578_2741

12. O-Phospho-4-hydroxy-L-threonine:2-oxoglutarate aminotransferase, EC 2.6.1.52
   4-(Phosphonooxy)-threonine + 2-Oxoglutarate <-> 2-Oxo-3-hydroxy-4-phosphobutanoate + L-Glutamate  (cytosol)
   Genes: lmn:LM5578_0032